One subsystem of Path2Models BMID000000141609, a genome-scale metabolic model of Rhizobium loti (strain MAFF303099): 16 reactions and 41 genes.
The model assigns no subsystems; reactions are grouped by the KEGG pathway of their KEGG reaction, so a group may be only a fragment of its pathway. Arrows are two-way because the pipeline did not curate directions.

reaction | equation | compartment | EC | gene rule | PMID
5,6-Dihydrouracil:NADP+ oxidoreductase | H(+) + uracil + NADPH <=> NADP(+) + 5,6-dihydrouracil | intracellular | 1.3.1.1, 1.3.1.2 | mll1643 or MetaCyc_GJ9L_1304_MONOMER | -
5,6-Dihydrouracil amidohydrolase | H2O + 5,6-dihydrouracil <=> H(+) + N-carbamoyl-beta-alaninate | intracellular | 3.5.2.2 | mll1629 or MetaCyc_GJ9L_6827_MONOMER or MetaCyc_GJ9L_6900_MONOMER or MetaCyc_GJ9L_3626_MONOMER or MetaCyc_GJ9L_1294_MONOMER | -
N-Carbamoyl-beta-alanine amidohydrolase | 2 H(+) + H2O + N-carbamoyl-beta-alaninate <=> CO(2) + beta-alanine zwitterion + NH4(+) | intracellular | 3.5.1.6 | mll1631 or mlr7938 | -
L-Alanine:3-oxopropanoate aminotransferase | 3-oxopropanoate + L-alanine zwitterion <=> beta-alanine zwitterion + pyruvate | intracellular | 2.6.1.18 | mll1632 or mlr5521 or MetaCyc_GJ9L_1296_MONOMER | -
beta-alanine:2-oxoglutarate aminotransferase | 3-oxopropanoate + L-glutamate <=> beta-alanine zwitterion + 2-oxoglutarate | intracellular | 2.6.1.19, 2.6.1.55 | mlr5521 or mll1632 or MetaCyc_GJ9L_4322_MONOMER | -
(R)-Pantoate:beta-alanine ligase (AMP-forming) | H(+) + diphosphate(3-) + AMP + (R)-pantothenate <=> beta-alanine zwitterion + ATP + (R)-pantoate | intracellular | 6.3.2.1 | mll0196 or MetaCyc_GJ9L_151_MONOMER | -
L-aspartate 1-carboxy-lyase (beta-alanine-forming) | H(+) + L-aspartate(1-) <=> CO(2) + beta-alanine zwitterion | intracellular | 4.1.1.11, 4.1.1.15 | mll5826 or mll9093 or MetaCyc_GJ9L_6871_MONOMER or MetaCyc_GJ9L_4571_MONOMER | -
3-aminopropanal:NAD+ oxidoreductase | H2O + 3-ammoniopropanal + NAD(+) <=> 2 H(+) + NADH(2-) + beta-alanine zwitterion | intracellular | 1.2.1.-, 1.2.1.19, 1.2.1.3, 1.2.1.5, 1.2.1.8 | mll1015 or mll2219 or mll2319 or mll2867 or mll4783 or mll6639 or mll7045 or mlr3049 or mlr5236 or mlr6969 | -
4-aminobutanal:NAD+ 1-oxidoreductase | H2O + 4-ammoniobutanal + NAD(+) <=> 2 H(+) + NADH(2-) + 4-aminobutanoate | intracellular | 1.2.1.-, 1.2.1.19, 1.2.1.3 | mlr5385 or mll1015 or mll2219 or mll2319 or mll2867 or mll4783 or mll6639 or mll7045 or mlr3049 or mlr5236 or mlr6969 or MetaCyc_GJ9L_4208_MONOMER | -
3-Oxopropanoate:NAD+ oxidoreductase (decarboxylating, CoA-acetylating) | CoA + 3-oxopropanoate + NAD(+) <=> NADH(2-) + CO(2) + acetyl-CoA(4-) | intracellular | 1.2.1.-, 1.2.1.18, 1.2.1.27 | mll3987 | -
3-Oxopropanoate:NADP+ oxidoreductase (decarboxylating, CoA-acetylating) | CO(2) + acetyl-CoA(4-) + NADPH <=> CoA + 3-oxopropanoate + NADP(+) | intracellular | 1.2.1.-, 1.2.1.18 | mll3987 or MetaCyc_GJ9L_3110_MONOMER | -
3-hydroxypropanoate:NAD+ oxidoreductase | H(+) + NADH(2-) + 3-oxopropanoate <=> NAD(+) + 3-hydroxypropanoate | intracellular | 1.1.1.59 | MetaCyc_GJ9L_5635_MONOMER | -
5,6-Dihydrouracil:NAD+ oxidoreductase | H(+) + NADH(2-) + uracil <=> 5,6-dihydrouracil + NAD(+) | intracellular | 1.3.1.1 | mll1643 or MetaCyc_GJ9L_1304_MONOMER | -
primary-amine oxidase | H2O + propane-1,3-diamine + dioxygen <=> NH4(+) + hydrogen peroxide + 3-ammoniopropanal | intracellular | 1.4.3.21, 1.4.3.22, 1.4.3.6 | mll6250 | -
Propanoyl-CoA:(acceptor) 2,3-oxidoreductase | H(+) + propionyl-CoA(4-) + FAD <=> H(+) + FADH2 + acryloyl-CoA(4-) | intracellular | 1.3.8.7, 1.3.99.3 | mll3094 or mll5430 or mlr5042 or mlr5626 | -
3-Hydroxypropionyl-CoA hydro-lyase | H2O + acryloyl-CoA(4-) <=> 3-hydroxypropanoyl-CoA(4-) | intracellular | 4.2.1.116, 4.2.1.17 | mll5584 or mlr5629 | -

Subsystem: beta-Alanine metabolism